One subsystem of AGORA2 Salmonella enterica subsp enterica serovar Newport str CVM 4176, a genome-scale metabolic model of Salmonella enterica subsp enterica serovar Newport str CVM 4176, version 2.01: 20 reactions and 31 genes.

1. L-aspartate oxidase, EC 1.4.3.16
   L-aspartate + Water + O2 → Hydrogen peroxide + Ammonium + Oxaloacetate  (cytosol)
   Genes: WP_001674532.1 or SEEN176_RS34960

2. L-aspartate oxidase, EC 1.4.3.16
   L-aspartate + Fumarate → proton + Iminoaspartate + Succinate  (cytosol)

3. quinolinate synthase, EC 4.1.99.-
   Dihydroxyacetone phosphate + Iminoaspartate → 2 Water + hydrogenphosphate + quinolinate(2-)  (cytosol)
   Genes: 859197.3.4401.peg

4. Nicotinate-Nucleotide Diphosphorylase (Carboxylating), EC 2.4.2.19
   2 proton + 5-Phospho-alpha-D-ribose 1-diphosphate + quinolinate(2-) → Carbon dioxide + Nicotinate D-ribonucleotide + Diphosphate  (cytosol)
   Genes: 859197.3.4122.peg

5. Nicotinate-Nucleotide Adenylyltransferase, EC 2.7.7.1, 2.7.7.18
   ATP + proton + Nicotinate D-ribonucleotide → Deamino-NAD+ + Diphosphate  (cytosol)
   Genes: 859197.3.714.peg

6. NAD synthase (nh3), EC 6.3.1.5, 6.3.5.1
   ATP + Deamino-NAD+ + Ammonium → AMP + proton + Nicotinamide adenine dinucleotide + Diphosphate  (cytosol)
   Genes: 859197.3.2842.peg

7. NAD Synthase (Glutamine-Hydrolysing), EC 6.3.5.1
   ATP + Deamino-NAD+ + L-glutamine + Water → AMP + L-glutamate + proton + Nicotinamide adenine dinucleotide + Diphosphate  (cytosol)
   Genes: WP_000970062.1

8. Nicotinate-nucleotide dimethylbenzimidazole phosphoribosyltransferase, EC 2.4.2.21
   5,6-Dimethylbenzimidazole + Nicotinate D-ribonucleotide → N1-(5-Phospho-alpha-D-ribosyl)-5,6-dimethylbenzimidazole + proton + Nicotinate  (cytosol)
   Genes: WP_001193983.1 or SEEN176_RS37180

9. NAPRTase, EC 2.4.2.11
   proton + Nicotinate + 5-Phospho-alpha-D-ribose 1-diphosphate → Nicotinate D-ribonucleotide + Diphosphate  (cytosol)
   Genes: SEEN176_RS40460 or WP_000191406.1

10. Nicotinate D-Ribonucleotide Phosphohydrolase, EC 3.1.3.-, 3.1.3.5
   Water + Nicotinate D-ribonucleotide → Nicotinate D-ribonucleoside + hydrogenphosphate  (cytosol)
   Genes: SEEN176_RS28185 or SEEN176_RS45430 or SEEN176_RS48225

11. nucleotide phosphatase, EC 2.4.2.1
   proton + Nicotinate + alpha-D-Ribose 1-phosphate ⇌ Nicotinate D-ribonucleoside + hydrogenphosphate  (cytosol)
   Genes: SEEN176_RS45740 or (WP_001119750.1 or WP_000224864.1)

12. L-aspartate oxidase, EC 1.4.3.16
   L-aspartate + O2 → Hydrogen peroxide + proton + Iminoaspartate  (cytosol)
   Genes: 859197.3.1974.peg

13. NAD Kinase, EC 2.7.1.23
   ATP + Nicotinamide adenine dinucleotide → ADP + proton + Nicotinamide adenine dinucleotide phosphate  (cytosol)
   Genes: SEEN176_RS26265 or SEEN176_RS48840

14. NAD kinase (dTTP), EC 2.7.1.23
   dTTP + Nicotinamide adenine dinucleotide → dTDP + proton + Nicotinamide adenine dinucleotide phosphate  (cytosol)
   Genes: SEEN176_RS26265 or SEEN176_RS48840

15. NADP phosphatase, EC 3.1.3.-, 3.1.3.1, 3.1.3.2
   Water + Nicotinamide adenine dinucleotide phosphate → Nicotinamide adenine dinucleotide + hydrogenphosphate  (cytosol)
   Genes: WP_000840121.1

16. nicotinamide-nucleotide adenylyltransferase, EC 2.7.7.1, 2.7.7.18
   ATP + proton + NMN → Nicotinamide adenine dinucleotide + Diphosphate  (cytosol)
   Genes: SEEN176_RS45690 or WP_000040079.1 or SEEN176_RS29140

17. NMN phosphatase, EC 3.1.3.2
   ADP + proton + NMN → ATP + N-Ribosylnicotinamide  (cytosol)
   Genes: SEEN176_RS45690 or SEEN176_RS45375

18. Purine-Nucleoside Phosphorylase, EC 2.4.2.-, 2.4.2.1
   hydrogenphosphate + N-Ribosylnicotinamide ⇌ proton + Nicotinamide + alpha-D-Ribose 1-phosphate  (cytosol)
   Genes: SEEN176_RS45740 or (WP_001119750.1 or WP_000224864.1)

19. nicotinamidase, EC 3.5.1.19
   Water + Nicotinamide → Nicotinate + Ammonium  (cytosol)
   Genes: SEEN176_RS39035

20. NAD(P) transhydrogenase (B-specific), EC 1.6.1.1
   Nicotinamide adenine dinucleotide + Nicotinamide adenine dinucleotide phosphate - reduced ⇌ Nicotinamide adenine dinucleotide - reduced + Nicotinamide adenine dinucleotide phosphate  (cytosol)
   Genes: (SEEN176_RS48325 or WP_001120789.1) or SEEN176_RS29395 or (SEEN176_RS29400 or WP_000014056.1)

Genes: WP_001674532.1, SEEN176_RS34960, 859197.3.1974.peg, SEEN176_RS26265, SEEN176_RS48840, WP_000840121.1, 859197.3.2842.peg, WP_000970062.1, SEEN176_RS40460, WP_000191406.1, SEEN176_RS45690, WP_000040079.1, SEEN176_RS29140, SEEN176_RS45375, SEEN176_RS39035, 859197.3.714.peg, WP_001193983.1, SEEN176_RS37180, 859197.3.4122.peg, SEEN176_RS45740, WP_001119750.1, WP_000224864.1, SEEN176_RS28185, SEEN176_RS45430, SEEN176_RS48225, 859197.3.4401.peg, SEEN176_RS48325, WP_001120789.1, SEEN176_RS29395, SEEN176_RS29400, WP_000014056.1

Subsystem: NAD metabolism